Organism: Homo sapiens
Category: Metabolic

Reactions and transport:
1. NADH + Dihydroxyacetone phosphate + Hydrogen Ion => NAD + Glycerol 3-phosphate; catalyst: Glycerol-3-phosphate dehydrogenase [NAD(+)], cytoplasmic (GPD1)
2. Anteisoheneicosanoyl-CoA + Glycerol 3-phosphate => Coenzyme A + LPA(a-21:0/0:0); catalyst: Glycerol-3-phosphate acyltransferase 1, mitochondrial (GPAM)
3. Isopentadecanoyl-CoA + LPA(a-21:0/0:0) => Coenzyme A + PA(a-21:0/i-15:0); catalyst: 1-acyl-sn-glycerol-3-phosphate acyltransferase alpha (AGPAT1)
4. PA(a-21:0/i-15:0) + Water => DG(a-21:0/i-15:0/0:0) + Phosphate; catalyst: Phosphatidate phosphatase LPIN1 (LPIN1)
5. DG(a-21:0/i-15:0/0:0) + Octanoyl-CoA => Coenzyme A + TG(a-21:0/i-15:0/8:0); catalyst: Diacylglycerol O-acyltransferase 1 (DGAT1)

Linked pathways:
Glycolysis via Dihydroxyacetone phosphate

Proteins:
Glycerol-3-phosphate acyltransferase 1, mitochondrial (GPAM, Q9HCL2); Glycerol-3-phosphate dehydrogenase [NAD(+)], cytoplasmic (GPD1, P21695); 1-acyl-sn-glycerol-3-phosphate acyltransferase alpha (AGPAT1, Q99943); Diacylglycerol O-acyltransferase 1 (DGAT1, O75907); Phosphatidate phosphatase LPIN1 (LPIN1, Q14693)

Metabolites:
Anteisoheneicosanoyl-CoA; Coenzyme A; DG(a-21:0/i-15:0/0:0); Dihydroxyacetone phosphate; Glycerol 3-phosphate; Hydrogen Ion; Isopentadecanoyl-CoA; LPA(a-21:0/0:0); NAD; NADH; Octanoyl-CoA; PA(a-21:0/i-15:0); Phosphate; TG(a-21:0/i-15:0/8:0); Water

Description:
A triglyceride (TG, triacylglycerol, TAG, or triacylglyceride) is an ester derived from glycerol and three fatty acids. Triglycerides are the main constituents of body fat in humans and other animals, as well as vegetable fat. They are also present in the blood to enable the bidirectional transference of adipose fat and blood glucose from the liver, and are a major component of human skin oils. (Wikipedia) De novo biosynthesis of triglycerides is also known as the phosphatidic acid pathway, and it is mainly associated with the liver and adipose tissue. All membrane-localized enzymes are coloured dark green in the image. First, dihydroxyacetone phosphate (or glycerone phosphate) from glycolysis is used by the cytosolic enzyme glycerol-3-phosphate dehydrogenase [NAD(+)] to synthesize sn-glycerol 3-phosphate. Second, the mitochondrial outer membrane enzyme glycerol-3-phosphate acyltransferase esterifies an acyl-group to the sn-1 position of sn-glycerol 3-phosphate to form 1-acyl-sn-glycerol 3-phosphate (lysophosphatidic acid or LPA). The next three steps are localized to the endoplasmic reticulum membrane. The enzyme 1-acyl-sn-glycerol-3-phosphate acyltransferase converts LPA into phosphatidic acid (1,2-diacyl-sn-glycerol 3-phosphate) by esterifying an acyl-group to the sn-2 position of the glycerol backbone. Next, magnesium-dependent phosphatidate phosphatase catalyzes the conversion of phosphatidic acid into diacylglycerol. Last, the enzyme diacylglycerol O-acyltransferase synthesizes triacylglycerol from diacylglycerol and a fatty acyl-CoA.

References:
PMID 18238778, PMID 21873652, PMID 16214399, PMID 8944226, PMID 24549054, PMID 7772607, PMID 14702039, PMID 17974005

Pathway: De Novo Triacylglycerol Biosynthesis TG(a-21:0/i-15:0/8:0) (SMP0038486, PW039390)